Pyruvate metabolism in Neisseria meningitidis serogroup A / serotype 4A (strain Z2491)
Subsystem of Path2Models BMID000000141916, a genome-scale metabolic model of Neisseria meningitidis serogroup A / serotype 4A (strain Z2491). It holds 34 reactions and 50 genes.
The model assigns no subsystems; reactions are grouped by the KEGG pathway of their KEGG reaction, so a group may be only a fragment of its pathway. Arrows are two-way because the pipeline did not curate directions.

reaction | equation | compartment | EC | gene rule | PMID
MNXR4502_i: acetyl-CoA:phosphate acetyltransferase | CoA + acetyl phosphate(2-) ⇌ acetyl-CoA(4-) + phosphate | intracellular | 2.3.1.8 | NMA0841 | -
MNXR15075_i: acetyl-CoA:enzyme N6-(dihydrolipoyl)lysine S-acetyltransferase | dihydrolipoylprotein + acetyl-CoA(4-) ⇌ CoA + [Dihydrolipoyllysine-residue acetyltransferase] S-acetyldihydrolipoyllysine | intracellular | 2.3.1.12 | NMA1555 or NMA1142 or NMA1151 or NMA1554 or NMA1556 | -
MNXR59470_i: R03270 | H(+) + [Dihydrolipoyllysine-residue acetyltransferase] S-acetyldihydrolipoyllysine + Thiamine diphosphate ⇌ 2-Hydroxyethyl-ThPP + Enzyme N6-(lipoyl)lysine | intracellular | 1.2.4.1 | NMA1554 or NMA1142 or NMA1151 or NMA1555 or NMA1556 | -
MNXR59103_i: pyruvate:thiamin diphosphate acetaldehydetransferase (decarboxylating) | H(+) + H(+) + pyruvate + Thiamine diphosphate ⇌ CO(2) + 2-Hydroxyethyl-ThPP | intracellular | 1.2.4.1, 2.2.1.6, 4.1.1.1 | NMA1554 or NMA1765 or NMA1766 or NMA1142 or NMA1151 or NMA1555 or NMA1556 or MetaCyc_GI3Q_1413_MONOMER | -
MNXR4381_i: phosphate:oxaloacetate carboxy-lyase (adding phosphate;phosphoenolpyruvate-forming) | H(+) + oxaloacetate + phosphate ⇌ CO(2) + H2O + phosphoenolpyruvate | intracellular | 4.1.1.31 | NMA0374 | -
MNXR3470_i: (S)-malate:NAD+ oxidoreductase (decarboxylating) | NAD(+) + (S)-malate ⇌ NADH(2-) + CO(2) + pyruvate | intracellular | 1.1.1.38, 1.1.1.39, 1.1.1.40, 4.1.1.3 | NMA0870 or MetaCyc_GI3Q_805_MONOMER | -
MNXR56605_i: pyruvate:ferredoxin 2-oxidoreductase (CoA-acetylating) | H(+) + CO(2) + reduced ferredoxin + acetyl-CoA(4-) ⇌ CoA + oxidized ferredoxin + pyruvate | intracellular | 1.2.7.-, 1.2.7.1 | NMA1142 or NMA1151 or NMA1554 or NMA1555 or NMA1556 | -
MNXR4545_i: ATP:pyruvate 2-O-phosphotransferase | pyruvate + ATP ⇌ H(+) + ADP + phosphoenolpyruvate | intracellular | 2.7.1.40 | NMA0177 or NMA1521 or NMA0826 or MetaCyc_GI3Q_173_MONOMER | -
MNXR4414_i: ATP:pyruvate,water phosphotransferase | H2O + pyruvate + ATP ⇌ 2 H(+) + AMP + phosphoenolpyruvate + phosphate | intracellular | 2.7.9.2 | NMA0826 or NMA0177 or MetaCyc_GI3Q_764_MONOMER | -
MNXR15015_i: NTP:pyruvate O2-phosphotransferase | pyruvate + ribonucleoside triphosphate ⇌ ribonucleoside diphosphate + phosphoenolpyruvate | intracellular | 2.7.1.40 | NMA0177 or NMA0826 | -
MNXR4383_i: ATP:oxaloacetate carboxy-lyase (transphosphorylating;phosphoenolpyruvate-forming) | CO(2) + ADP + phosphoenolpyruvate ⇌ ATP + oxaloacetate | intracellular | 4.1.1.49 | NMA0374 | -
MNXR59231_i: (S)-Malate:(acceptor) oxidoreductase | H(+) + FAD + (S)-malate ⇌ H(+) + FADH2 + oxaloacetate | intracellular | 1.1.5.4, 1.1.99.16 | NMA0333 | -
MNXR6946_i: (S)-Lactate:oxaloacetate oxidoreductase | pyruvate + (S)-malate ⇌ (S)-lactate + oxaloacetate | intracellular | 1.1.99.7 | NMA1592 | -
MNXR3204_i: (S)-lactaldehyde:NAD+ oxidoreductase | H2O + (S)-lactaldehyde + NAD(+) ⇌ 2 H(+) + NADH(2-) + (S)-lactate | intracellular | 1.2.1.-, 1.2.1.21, 1.2.1.22 | NMA0480 or MetaCyc_GI3Q_455_MONOMER | -
MNXR3190_i: (S)-Lactate:ferricytochrome-c 2-oxidoreductase | 2 H(+) + pyruvate + 2 ferrocytochrome c ⇌ (S)-lactate + 2 ferricytochrome c | intracellular | 1.1.2.3 | NMA1592 | -
MNXR3215_i: (S)-Lactate:NAD+ oxidoreductase | H(+) + NADH(2-) + pyruvate ⇌ (S)-lactate + NAD(+) | intracellular | 1.1.1.27 | NMA1592 | -
MNXR60456_i: enzyme N6-(dihydrolipoyl)lysine:NAD+ oxidoreductase | H(+) + NADH(2-) + Enzyme N6-(lipoyl)lysine ⇌ dihydrolipoylprotein + NAD(+) | intracellular | 1.8.1.4 | NMA1142 or NMA1151 or NMA1556 or NMA1149 or NMA1150 or NMA1554 or NMA1555 | -
MNXR10051_i: pyruvaldehyde:NAD+ oxidoreductase | H2O + methylglyoxal + NAD(+) ⇌ 2 H(+) + NADH(2-) + pyruvate | intracellular | 1.2.1.22, 1.2.1.23, 1.2.1.8 | NMA0480 | -
MNXR3212_i: (R)-Lactate:NAD+ oxidoreductase | H(+) + NADH(2-) + pyruvate ⇌ (R)-lactate + NAD(+) | intracellular | 1.1.1.28 | NMA1205 or NMA1944 or MetaCyc_GI3Q_1114_MONOMER or MetaCyc_GI3Q_1787_MONOMER | -
MNXR2772_i: (R)-S-Lactoylglutathione hydrolase | H(+) + (R)-lactate + glutathione ⇌ (R)-S-lactoylglutathionate(1-) + H2O | intracellular | 3.1.2.6 | NMA0444 or MetaCyc_GI3Q_424_MONOMER | -
MNXR3231_i: (R)-S-Lactoylglutathione methylglyoxal-lyase (isomerizing) | methylglyoxal + glutathione ⇌ (R)-S-lactoylglutathionate(1-) | intracellular | 4.4.1.5 | NMA2147 or MetaCyc_GI3Q_1980_MONOMER | -
MNXR657_i: Acetaldehyde:NAD+ oxidoreductase | H2O + acetaldehyde + NAD(+) ⇌ 2 H(+) + NADH(2-) + acetate | intracellular | 1.17.1.4, 1.2.1.18, 1.2.1.19, 1.2.1.21, 1.2.1.22, 1.2.1.24, 1.2.1.28, 1.2.1.3, 1.2.1.31, 1.2.1.32, 1.2.1.36, 1.2.1.39, 1.2.1.41, 1.2.1.46, 1.2.1.47, 1.2.1.48, 1.2.1.5, 1.2.1.69, 1.2.1.8, 1.5.1.12 | MetaCyc_GI3Q_1424_MONOMER | -
MNXR390_i: ATP:acetate phosphotransferase | acetyl phosphate(2-) + ADP ⇌ acetate + ATP | intracellular | 2.7.2.1, 2.7.2.15 | NMA1718 or NMA2050 or MetaCyc_GI3Q_1563_MONOMER or MetaCyc_GI3Q_1886_MONOMER | -
MNXR8294_i: diphosphate:acetate phosphotransferase | acetyl phosphate(2-) + phosphate ⇌ diphosphate(3-) + acetate | intracellular | 2.7.2.12 | NMA1718 or NMA2050 | -
MNXR353_i: acetaldehyde:NAD+ oxidoreductase (CoA-acetylating) | H(+) + NADH(2-) + acetyl-CoA(4-) ⇌ CoA + acetaldehyde + NAD(+) | intracellular | 1.2.1.10 | MetaCyc_GI3Q_1424_MONOMER | -
MNXR3464_i: (S)-malate:NAD+ oxidoreductase | H(+) + NADH(2-) + oxaloacetate ⇌ NAD(+) + (S)-malate | intracellular | 1.1.1.299, 1.1.1.37, 1.1.1.38 | - | -
MNXR2338_i: (S)-malate hydro-lyase (fumarate-forming) | H2O + fumarate(2-) ⇌ (S)-malate | intracellular | 4.2.1.2 | NMA1670 or NMA1812 or MetaCyc_GI3Q_1519_MONOMER or MetaCyc_GI3Q_1657_MONOMER | -
MNXR3471_i: (S)-Malate:NADP+ oxidoreductase(oxaloacetate-decarboxylating) | CO(2) + pyruvate + NADPH ⇌ NADP(+) + (S)-malate | intracellular | 1.1.1.38, 1.1.1.39, 1.1.1.40, 4.1.1.3 | - | -
MNXR4175_i: Acetyl-CoA:formate C-acetyltransferase | CoA + pyruvate ⇌ acetyl-CoA(4-) + formate | intracellular | 1.97.1.4, 2.3.1.54 | NMA1142 or NMA1151 or NMA1554 or NMA1555 or NMA1556 | -
MNXR3135_i: acetyl-CoA:3-methyl-2-oxobutanoate C-acetyltransferase (thioester-hydrolysing, carboxymethyl-forming) | H2O + acetyl-CoA(4-) + 3-methyl-2-oxobutanoate ⇌ H(+) + CoA + (2S)-2-isopropylmalate(2-) | intracellular | 2.3.3.13, 4.1.3.12 | NMA1270 or MetaCyc_GI3Q_1167_MONOMER | -
MNXR358_i: Acetyl-CoA:carbon-dioxide ligase (ADP-forming) | H(+) + malonyl-CoA(5-) + ADP + phosphate ⇌ acetyl-CoA(4-) + ATP + bicarbonate | intracellular | 6.4.1.2 | NMA0596 or NMA0597 or NMA0880 or NMA1349 | -
MNXR55831_i: GTP:oxaloacetate carboxy-lyase (adding GTP;phosphoenolpyruvate-forming) | H(+) + oxaloacetate + GTP ⇌ CO(2) + GDP(2-) + phosphoenolpyruvate | intracellular | 4.1.1.32 | NMA0374 | -
MNXR57656_i: ITP:oxaloacetate carboxy-lyase (adding ITP; phosphoenolpyruvate-forming) | H(+) + CO(2) + phosphoenolpyruvate + IDP ⇌ ITP(3-) + oxaloacetate | intracellular | 4.1.1.32, 4.1.1.49 | NMA0374 | -
MNXR35686_i: Succinate:ubiquinone oxidoreductase | succinate(2-) + Ubiquinone ⇌ Ubiquinol + fumarate(2-) | intracellular | 1.3.5.1 | NMA1143 or NMA1144 or NMA1145 or NMA1146 | -

Genes: NMA1554, NMA1765, NMA1766, NMA1142, NMA1151, NMA1555, NMA1556, MetaCyc_GI3Q_1413_MONOMER, NMA0177, NMA1521, NMA0826, MetaCyc_GI3Q_173_MONOMER, NMA1149, NMA1150, NMA1670, NMA1812, MetaCyc_GI3Q_1519_MONOMER, MetaCyc_GI3Q_1657_MONOMER, NMA1270, MetaCyc_GI3Q_1167_MONOMER, NMA0841, NMA1718, NMA2050, MetaCyc_GI3Q_1563_MONOMER, MetaCyc_GI3Q_1886_MONOMER, NMA0374, MetaCyc_GI3Q_764_MONOMER, NMA0480, NMA2147, MetaCyc_GI3Q_1980_MONOMER, NMA1205, NMA1944, MetaCyc_GI3Q_1114_MONOMER, MetaCyc_GI3Q_1787_MONOMER, NMA0444, MetaCyc_GI3Q_424_MONOMER, MetaCyc_GI3Q_455_MONOMER, NMA0870, MetaCyc_GI3Q_805_MONOMER, NMA0333, NMA1592, NMA0596, NMA0597, NMA0880, NMA1349, NMA1143, NMA1144, NMA1145, NMA1146, MetaCyc_GI3Q_1424_MONOMER